Lactobacillus aviarius strain UMNLAv76 (Tjmoutinho/Lactobacillus): Anthocyanin biosynthesis
Organism: Ligilactobacillus aviarius
6 reactions and 1 gene.
The model file names no subsystems; reactions are grouped by the subsystem or pathway that their identifiers have in BiGG, VMH, KEGG or MetaCyc, so a group may be only a fragment of its pathway.

- 4-Coumaroyl-CoA + Pelargonin ⇌ CoA + Pelargonidin 3-O-beta-D-glucoside 5-O-(6-coumaroyl-beta-D-glucoside) in the cytosol. hydroxycinnamoyl-CoA:anthocyanidin 3,5-diglucoside 5-O-glucoside-6'''-O-hydroxycinnamoyltransferase (EC 2.3.1.153), encoded by 1606__SBML_DOTASBML_DOT__peg_._261.
- Caffeoyl-CoA + Cyanin ⇌ CoA + Cyanidin 3-glucoside 5-caffeoylglucoside in the cytosol. hydroxycinnamoyl-CoA:anthocyanidin 3,5-diglucoside 5-O-glucoside-6'''-O-hydroxycinnamoyltransferase (EC 2.3.1.153), encoded by 1606__SBML_DOTASBML_DOT__peg_._261.
- Caffeoyl-CoA + Delphin ⇌ CoA + Delphinidin 3-glucoside 5-caffoyl-glucoside in the cytosol. hydroxycinnamoyl-CoA:anthocyanidin 3,5-diglucoside 5-O-glucoside-6'''-O-hydroxycinnamoyltransferase (EC 2.3.1.153), encoded by 1606__SBML_DOTASBML_DOT__peg_._261.
- 4-Coumaroyl-CoA + Delphin ⇌ CoA + Delphinidin 3-O-beta-D-glucoside 5-O-(6-coumaroyl-beta-D-glucoside) in the cytosol. hydroxycinnamoyl-CoA:anthocyanidin 3,5-diglucoside 5-O-glucoside-6'''-O-hydroxycinnamoyltransferase (EC 2.3.1.153), encoded by 1606__SBML_DOTASBML_DOT__peg_._261.
- Caffeoyl-CoA + Pelargonin ⇌ CoA + Pelargonidin 3-glucoside 5-caffeoylglucoside in the cytosol. hydroxycinnamoyl-CoA:anthocyanidin 3,5-diglucoside 5-O-glucoside-6'''-O-hydroxycinnamoyltransferase (EC 2.3.1.153), encoded by 1606__SBML_DOTASBML_DOT__peg_._261.
- 4-Coumaroyl-CoA + Cyanin ⇌ CoA + Cyanidin 3-O-beta-D-glucoside 5-O-(6-coumaroyl-beta-D-glucoside) in the cytosol. hydroxycinnamoyl-CoA:anthocyanidin 3,5-diglucoside 5-O-glucoside-6'''-O-hydroxycinnamoyltransferase (EC 2.3.1.153), encoded by 1606__SBML_DOTASBML_DOT__peg_._261.